AGORA 1.03 Bacillus sonorensis L12: beta-Alanine metabolism
Organism: Bacillus sonorensis L12
5 reactions and 6 genes.

1. 3-Hydroxyisobutyryl-Coenzyme A Hydrolase, EC 3.1.2.4
   3-hydroxypropanoyl-CoA(4-) + H2O => 3-hydroxypropionate + CoA + H+  (cytosol)
   Genes: g.31657.CDS.1019 or g.31657.CDS.1826

2. Aminobutyraldehyde Dehydrogenase, EC 1.2.1.-, 1.2.1.19, 1.2.1.3
   4-Aminobutanal + H2O + NAD+ => 4-Aminobutanoate + 2 H+ + NADH  (cytosol)
   Genes: (g.31657.CDS.1804 or g.31657.CDS.507) or g.31657.CDS.2820

3. 4-Aminobutyraldehyde:nad[c]+ oxidoreductase
   4-Aminobutanal + H2O + NADP+ <=> 4-Aminobutanoate + 2 H+ + NADPH  (cytosol)
   Genes: g.31657.CDS.1804 or g.31657.CDS.507

4. Aspartate 1-Decarboxylase, EC 4.1.1.11, 4.1.1.15
   L-aspartate(1-) + H+ => beta-alanine + CO2  (cytosol)
   Genes: 1274524.3.peg.370

5. Beta-Aminopropion Aldehyde:NAD+ Oxidoreductase
   beta-Aminopropion aldehyde + H2O + NAD+ => beta-alanine + 2 H+ + NADH  (cytosol)
   Genes: g.31657.CDS.507 or g.31657.CDS.1804

Genes: g.31657.CDS.1019, g.31657.CDS.1826, g.31657.CDS.1804, g.31657.CDS.507, g.31657.CDS.2820, 1274524.3.peg.370